One subsystem of Path2Models BMID000000140698, a genome-scale metabolic model of Blochmannia pennsylvanicus (strain BPEN): 5 reactions and 7 genes.
The model assigns no subsystems; reactions are grouped by the KEGG pathway of their KEGG reaction, so a group may be only a fragment of its pathway. Arrows are two-way because the pipeline did not curate directions.

1. R03898, EC 4.2.1.35
   H2O + citraconate(2-) <=> D-erythro-3-methylmalate(2-)  (intracellular)
   Genes: BPEN_134 or BPEN_135

2. (2R,3S)-3-methylmalate:NAD+ oxidoreductase, EC 1.1.1.85, 1.1.1.n5
   NADH(2-) + CO(2) + 2-oxobutanoate <=> D-erythro-3-methylmalate(2-) + NAD(+)  (intracellular)
   Genes: BPEN_136

3. (R)-2-Methylmalate hydro-lyase, EC 4.2.1.35
   H2O + citraconate(2-) <=> D-citramalate(2-)  (intracellular)
   Genes: BPEN_134 or BPEN_135

4. pyruvate:pyruvate acetaldehydetransferase (decarboxylating), EC 2.2.1.6, 4.1.3.18
   H(+) + 2 pyruvate <=> CO(2) + 2-acetyllactate  (intracellular)
   Genes: BPEN_613 or BPEN_614

5. Itaconate:CoA ligase (ADP-forming), EC 6.2.1.5
   CoA + itaconate(2-) + ATP <=> itaconyl-CoA(5-) + ADP + phosphate  (intracellular)
   Genes: BPEN_343 or BPEN_344

Subsystem: C5-Branched dibasic acid metabolism